SRR9274852.asm1 (Gibbons-Lab/2021_microbiome_course_data): Purine metabolism (De novo)
Organism: an organism or community that the file does not name
3 reactions and 4 genes.
The model file names no subsystems; reactions are grouped by the subsystem or pathway that their identifiers have in BiGG, VMH, KEGG or MetaCyc, so a group may be only a fragment of its pathway.

1. Phosphoribosylamine---glycine ligase (PPRGL), EC 6.3.4.13
   ATP + Glycine + 5-Phospho-beta-D-ribosylamine <-> ADP + N1-(5-Phospho-D-ribosyl)glycinamide + H+ + Phosphate  (cytosol)
   Genes: k141_18_31
   KEGG R04144; MetaNetX MNXR103139

2. Phosphoribosylformylglycinamidine cyclo-ligase (PRFGCL), EC 6.3.3.1
   ATP + 2-(Formamido)-N1-(5-phospho-D-ribosyl)acetamidine -> ADP + 5-amino-1-(5-phospho-D-ribosyl)imidazole + Phosphate + H+  (cytosol)
   Genes: k141_18_30
   Rhea 23032, 23033; MetaNetX MNXR138720

3. Phosphoribosylaminoimidazole carboxylase  ATP dependent (AIRC1)
   5-amino-1-(5-phospho-D-ribosyl)imidazole + ATP + CO2 + H2O -> 5-amino-1-(5-phospho-D-ribosyl)imidazole-4-carboxylate + ADP + 2 H+ + Phosphate  (cytosol)
   Genes: k141_18_37 and k141_18_38
   MetaNetX MNXR95643